Biopterin metabolism in Homo sapiens
Subsystem of blankName (saracardoso/Metabolic_Models), a genome-scale metabolic model of Homo sapiens. It holds 27 reactions and 12 genes.

reaction | equation | compartment | EC | gene rule | PMID
MAR04160 | GTP + H2O → 6-[(1S,2R)-1,2-dihydroxy-3-triphosphooxypropyl]-7,8-dihydropterin + formate + H+ | cytosol | 3.5.4.16 | GCH1 | 10727395
MAR04163 | 6-[(1S,2R)-1,2-dihydroxy-3-triphosphooxypropyl]-7,8-dihydropterin → 6-pyruvoyltetrahydropterin + triphosphate | cytosol | 4.2.3.12 | PTS | 7493990
MAR04165 | 6-pyruvoyltetrahydropterin + 2 H+ + 2 NADPH ⇌ 2 NADP+ + tetrahydrobiopterin | cytosol | 1.1.1.153 | SPR | -
MAR04523 | dihydrobiopterin + H+ + NADPH ⇌ NADP+ + tetrahydrobiopterin | cytosol | 1.5.1.34 | QDPR | 7317032
MAR02119: L-Tryptophan, Tetrahydrobiopterin:Oxygen Oxidoreductase (5-Hydroxylating) | O2 + tetrahydrobiopterin + tryptophan → 5-hydroxy-L-tryptophan + dihydrobiopterin + H2O | cytosol | 1.14.16.4 | TPH1 or TPH2 | - Closed in the default model.
MAR08740 | 5-methyl-THF + dihydrobiopterin → 5,10-methylene-THF + H+ + tetrahydrobiopterin | cytosol | - | - | - Closed in the default model.
MAR04166 | 6-pyruvoyltetrahydropterin + H+ + NADPH → 6-lactoyl-5,6,7,8-tetrahydropterin + NADP+ | cytosol | 1.1.1.153, 1.1.1.220 | SPR | 1883349, 2511841 Closed in the default model.
MAR04167 | 6-lactoyl-5,6,7,8-tetrahydropterin + H+ + NADPH → NADP+ + tetrahydrobiopterin | cytosol | 1.1.1.153 | SPR | 1883349 Closed in the default model.
MAR04816 | 6-[(1S,2R)-1,2-dihydroxy-3-triphosphooxypropyl]-7,8-dihydropterin + 3 H2O → dihydroneopterin + 2 H+ + 3 Pi | cytosol | 3.1.3.1 | ALPL or ALPP or ALPG or ALPI | 1730777 Closed in the default model.
MAR04817 | 2,5-diamino-6-(5-triphosphoryl-3,4-trihydroxy-2-oxopentyl)-amino-4-oxopyrimidine ⇌ 6-[(1S,2R)-1,2-dihydroxy-3-triphosphooxypropyl]-7,8-dihydropterin + H2O | cytosol | 3.5.4.16 | GCH1 | 10727395
MAR04833 | 2,5-diaminopyrimidine nucleoside triphosphate + formate + H+ ⇌ formamidopyrimidine nucleoside triphosphate + H2O | cytosol | 3.5.4.16 | GCH1 | 10727395
MAR04162 | GTP + H2O → 6-[(1S,2R)-1,2-dihydroxy-3-triphosphooxypropyl]-7,8-dihydropterin + formate + H+ | nucleus | 3.5.4.16 | GCH1 | 10727395
MAR04818 | 2,5-diamino-6-(5-triphosphoryl-3,4-trihydroxy-2-oxopentyl)-amino-4-oxopyrimidine ⇌ 6-[(1S,2R)-1,2-dihydroxy-3-triphosphooxypropyl]-7,8-dihydropterin + H2O | nucleus | 3.5.4.16 | GCH1 | 10727395
MAR08738 | 6-[(1S,2R)-1,2-dihydroxy-3-triphosphooxypropyl]-7,8-dihydropterin → 6-pyruvoyltetrahydropterin + triphosphate | nucleus | 4.2.3.12 | PTS | -
MAR08739 | 6-pyruvoyltetrahydropterin + 2 H+ + 2 NADPH → 2 NADP+ + tetrahydrobiopterin | nucleus | 1.1.1.153 | SPR | -
MAR04834 | 2,5-diaminopyrimidine nucleoside triphosphate + formate + H+ ⇌ formamidopyrimidine nucleoside triphosphate + H2O | nucleus | 3.5.4.16 | GCH1 | 10727395
MAR04169 | GTP + H2O → formamidopyrimidine nucleoside triphosphate | cytosol | 3.5.4.16 | GCH1 | 10727395
MAR04170 | GTP + H2O → formamidopyrimidine nucleoside triphosphate | nucleus | 3.5.4.16 | GCH1 | 10727395
MAR04539 | 4alpha-hydroxytetrahydrobiopterin ⇌ H2O + O2-4a-cyclic-tetrahydrobiopterin | cytosol | 4.2.1.96 | PCBD2 or PCBD1 | 10727395, 8921004, 10727395, 10727395, 10727395
MAR04541 | O2-4a-cyclic-tetrahydrobiopterin ⇌ quinonoid dihydrobiopterin | cytosol | 4.2.1.96 | PCBD2 or PCBD1 | -
MAR04543 | 4alpha-hydroxytetrahydrobiopterin ⇌ H2O + quinonoid dihydrobiopterin | cytosol | 4.2.1.96 | PCBD2 or PCBD1 | 1988938, 1355046, 10727395
MAR04540 | 4alpha-hydroxytetrahydrobiopterin ⇌ H2O + O2-4a-cyclic-tetrahydrobiopterin | nucleus | 4.2.1.96 | PCBD2 or PCBD1 | 10727395, 8921004, 10727395, 10727395, 10727395
MAR04542 | O2-4a-cyclic-tetrahydrobiopterin ⇌ quinonoid dihydrobiopterin | nucleus | 4.2.1.96 | PCBD2 or PCBD1 | 8921004
MAR04544 | 4alpha-hydroxytetrahydrobiopterin ⇌ H2O + quinonoid dihydrobiopterin | nucleus | 4.2.1.96 | PCBD2 or PCBD1 | 1988938, 1355046, 10727395
MAR04835 | 2,5-diamino-6-(5-triphosphoryl-3,4-trihydroxy-2-oxopentyl)-amino-4-oxopyrimidine ⇌ 2,5-diaminopyrimidine nucleoside triphosphate | cytosol | 3.5.4.16 | GCH1 | 10727395
MAR04836 | 2,5-diamino-6-(5-triphosphoryl-3,4-trihydroxy-2-oxopentyl)-amino-4-oxopyrimidine ⇌ 2,5-diaminopyrimidine nucleoside triphosphate | nucleus | 3.5.4.16 | GCH1 | 10727395
MAR08538 | 4alpha-hydroxytetrahydrobiopterin → dihydrobiopterin + H2O | cytosol | 4.2.1.96 | PCBD2 or PCBD1 | -